Reactions with no subsystem in [Firmicutes] bacterium CAG:313 (metagenomic species pangenome msp_0821) (part 1 of 3)
Subsystem of Gut microbiome atlas model msp_0821, a genome-scale metabolic model of [Firmicutes] bacterium CAG:313 (metagenomic species pangenome msp_0821). It holds 471 reactions.

- NADH + H+ + CoA-disulfide → NAD + 2 CoA in the cytosol. CoA:NAD+ oxidoreductase (EC 1.8.1.14), no gene assigned.
- Phosphate + PPi → H2O + Triphosphate in the cytosol. Triphosphate phosphohydrolase (EC 3.6.1.25, 3.6.1.1), no gene assigned.
- ADP + H+ + Triphosphate → ATP + PPi in the cytosol. ATP:polyphosphate phosphotransferase (EC 2.7.4.1), no gene assigned.
- AMP + H+ + Triphosphate ⇌ ADP + PPi in the cytosol. adenylate kinase (Inorganic triphosphate) (EC 2.7.4.3), no gene assigned.
- CoA + 2-Amino-acetoacetate → Acetyl-CoA + Glycine in the cytosol. Acetyl-CoA:glycine C-acetyltransferase (EC 2.3.1.29), no gene assigned.
- Acetyl-CoA + Maltose → CoA + Acetyl-maltose in the cytosol. Acetyl-CoA:maltose O-acetyltransferase (EC 2.3.1.79), no gene assigned.
- Acetyl-CoA + Chloramphenicol → CoA + Chloramphenicol 3-acetate in the cytosol. Acetyl-CoA:chloramphenicol O3-acetyltransferase (EC 2.3.1.28), no gene assigned.
- Acetyl-CoA + N-Hydroxyarylamine → CoA + N-Acetoxyarylamine in the cytosol. Acetyl-CoA:N-hydroxyarylamine O-acetyltransferase (EC 2.3.1.118), no gene assigned.
- Acetate + Acyl-CoA ⇌ Acetyl-CoA + Alkanate in the cytosol. Acyl-CoA:acetate CoA-transferase (EC 2.8.3.8), no gene assigned.
- Acetyl-CoA + beta-D-Galactoside → CoA + 6-Acetyl-beta-D-galactoside in the cytosol. Acyl-CoA:beta-D-galactoside 6-acetyltransferase (EC 2.3.1.18), no gene assigned.
- Acetyl-CoA + 2-Deoxystreptamine antibiotic → CoA + N3'-Acetyl-2-deoxystreptamine antibiotic in the cytosol. Acetyl-CoA:2-deoxystreptamine-antibiotic N3'-acetyltransferase (EC 2.3.1.81), no gene assigned.
- Acetyl-CoA + Carboxybiotin-carboxyl-carrier protein → Malonyl-CoA + Holo-[carboxylase] in the cytosol. Acetyl-CoA:carbon-dioxide ligase (ADP-forming) (EC 6.4.1.2), no gene assigned.
- 54.613 H2O + 59.98 ATP + 0.001787 NAD + 4.5e-05 NADH + 0.000335 NADPH + 0.000112 NADP + 0.000168 CoA + 0.01128 NH3 + 0.000223 FAD + 0.000223 Pyridoxal phosphate + 0.000223 S-Adenosyl-L-methionine + 0.000279 Acetyl-CoA + 0.2557 L-Glutamate + 0.000223 Heme + 0.003008 Mn2+ + 0.5953 Glycine + 0.003008 Zn2+ + 0.4991 L-Alanine + 0.2091 GTP + 0.3334 L-Lysine + 0.2342 L-Aspartate + 0.000223 GSH + 0.00376 Sulfate + 0.2874 L-Arginine + 0.1298 CTP + 0.2557 L-Glutamine + 0.2097 L-Serine + 0.000223 TPP + 0.003008 Cu2+ + 0.1493 L-Methionine + 0.1401 UTP + 0.004512 Ca2+ + 0.05523 L-Tryptophan + 0.18 L-Phenylalanine + 0.134 L-Tyrosine + 3.1e-05 Malonyl-CoA + 9.8e-05 Succinyl-CoA + 0.08899 L-Cysteine + 0.000223 Tetrahydrofolate + 0.004512 Cl- + 0.4378 L-Leucine + 0.02481 dATP + 0.03327 Putrescine + 0.0921 L-Histidine + 0.000223 5-10-Methylenetetrahydrofolate + 0.2148 L-Proline + 0.2342 L-Asparagine + 0.003008 Co2+ + 0.4119 L-Valine + 0.2465 L-Threonine + 0.000223 10-Formyltetrahydrofolate + 0.000223 Chorismate + 0.000223 Riboflavin + 0.02561 dGTP + 0.007519 Mg + 0.006744 Spermidine + 0.2823 L-Isoleucine + 0.000223 5-Methyltetrahydrofolate + 0.02561 dCTP + 0.02481 TTP + 0.000223 Siroheme + 5.5e-05 Bactoprenyl diphosphate + 0.006767 Fe2+ + 0.006767 fe3 + 0.001345 two linked disacharide tripeptide murein units (uncrosslinked, middle of chain) + 0.000605 two disacharide linked murein units, tripeptide crosslinked tetrapeptide (A2pm->D-ala) (middle of chain) + 0.005381 two linked disacharide tetrapeptide murein units (uncrosslinked, middle of chain) + 0.005448 two disacharide linked murein units, tetrapeptide corsslinked tetrapeptide (A2pm->D-ala) (middle of chain) + 0.000673 three disacharide linked murein units (tetrapeptide crosslinked tetrapeptide (A2pm->D-ala) & tetrapeptide corsslinked tetrapeptide (A2pm->D-ala)) (middle of chain) → 59.81 ADP + 58.8062 Phosphate + 0.7498 PPi + 59.81 H+ + Biomass in the cytosol. Biomass_Bacteria, no gene assigned.
- Acetyl-CoA + Anthranilate → CoA + N-Acetylanthranilate in the cytosol. acetyl-CoA:anthranilate acetyltransferase (EC 2.3.1.118), no gene assigned.
- Acetyl-CoA + D-Glucose → CoA + 6-Acetyl-D-glucose in the cytosol. D-glucose O-acetyltransferase (EC 2.3.1.79), no gene assigned.
- Acetyl-CoA + Hexanoate ⇌ Acetate + Hexanoyl-CoA in the cytosol. Acetyl-CoA:hexanoate-CoA transferase (EC 2.8.3.8), no gene assigned.
- Acetyl-CoA + N-Hydroxyarylamine → CoA + N-(Acetyloxy)benzenamine in the cytosol. Acetyl-CoA:N-hydroxyarylamine O-acetyltransferase (EC 2.3.1.118), no gene assigned.
- H2O + 4-Coumaroyl-CoA ⇌ Acetyl-CoA + p-Hydroxybenzaldehyde in the cytosol. Enoyl-CoA hydratase/aldolase, no gene assigned.
- H2O + NAD + CoA + 4-Coumaroyl-CoA ⇌ NADH + Acetyl-CoA + H+ + 4-hydroxybenoyl-CoA in the cytosol. 4-hydroxybenzoyl-CoA formation, no gene assigned.
- H2O + 4-hydroxybenoyl-CoA ⇌ CoA + H+ + 4-Hydroxybenzoate in the cytosol. 4-hydroxybenzoate formation, no gene assigned.
- NAD + 4-Hydroxy-benzylalcohol ⇌ NADH + H+ + p-Hydroxybenzaldehyde in the cytosol. 4-hydroxy-benzyl-alcohol dehydrogenase, no gene assigned.
- Glycine + Succinyl-CoA ⇌ CoA + 2-Amino-3-oxoadipate in the cytosol. Succinyl-CoA:glycine C-succinyl-transferase(decarboxylating) (EC 2.3.1.37), no gene assigned.
- H+ + 2-Amino-3-oxoadipate → CO2 + 5-Aminolevulinate in the cytosol. Succinyl-CoA:glycine C-succinyl-transferase(decarboxylating) (EC 2.3.1.37), no gene assigned.
- Glycine + H+ + Lipoamide ⇌ CO2 + S-aminomethyldihydrolipoamide in the cytosol. glycine-cleavage complex (lipoamide), mitochondrial (EC 1.4.4.2), no gene assigned.
- NADP + trans-1,2-Dihydrobenzene-1,2-diol → NADPH + H+ + Catechol in the cytosol. trans-1,2-dihydrobenzene-1,2-diol:NADP+ oxidoreductase (EC 1.3.1.20), no gene assigned.
- H2O + Glycerophosphodiester → Alcohol + Glycerol-3-phosphate in the cytosol. Glycerophosphodiester glycerophosphohydrolase (EC 3.1.4.46), no gene assigned.
- Glycerol-3-phosphate + 0.1 Palmitoyl-CoA + 0.03 strcoa + 0.03 Myristoyl-CoA + 0.07 fa11coa + 0.17 fa12coa + 0.01 fa1coa + 0.2 fa3coa + 0.34 fa4coa + 0.05 fa6coa ⇌ CoA + 0.01 1ag3p_BS in the cytosol. G3POA_BS (EC 2.3.1.15), no gene assigned.
- Glycerol-3-phosphate + 0.1 Palmitoyl-CoA + 0.03 strcoa + 0.03 Myristoyl-CoA + 0.07 Iso-C17:0 CoA + 0.17 Anteiso-C17:0 CoA + 0.01 Iso-C14:0 CoA + 0.2 Iso-C15:0 CoA + 0.34 Anteiso-C15:0 CoA + 0.05 Iso-C16:0 CoA ⇌ CoA + 0.01 1ag3p_BS in the cytosol. glycerol-3-phosphate O-acyltransferase (EC 2.3.1.15), no gene assigned.
- Glycerol-3-phosphate + Dodecanoyl-ACP → ACP + 1-dodecanoyl-sn-glycerol 3-phosphate in the cytosol. glycerol-3-phosphate acyltransferase (C12:0) (EC 2.3.1.15), no gene assigned.
- ATP + H+ + Myristic acid + ACP ⇌ PPi + AMP + Myristoyl-ACP in the cytosol. acyl-[acyl-carrier-protein] synthetase (n-C14:0) (EC 6.2.1.20), no gene assigned.
- Myristoyl-ACP + 1-tetradecanoyl-sn-glycerol 3-phosphate → ACP + 1,2-ditetradecanoyl-sn-glycerol 3-phosphate in the cytosol. 1-tetradecanoyl-sn-glycerol 3-phosphate O-acyltransferase (n-C14:0) (EC 2.3.1.51), no gene assigned.
- ATP + H+ + ACP + tetradecenoate ⇌ PPi + AMP + Tetradecenoyl-ACP in the cytosol. acyl-[acyl-carrier-protein] synthetase  (n-C14:1) (EC 6.2.1.20), no gene assigned.
- Tetradecenoyl-ACP + 1-tetradec-7-enoyl-sn-glycerol 3-phosphate ⇌ ACP + 1,2-ditetradec-7-enoyl-sn-glycerol 3-phosphate in the cytosol. 1-tetradec-7-enoyl-sn-glycerol 3-phosphate O-acyltransferase (n-C14:1) (EC 2.3.1.51), no gene assigned.
- ATP + H+ + Palmitate + ACP ⇌ PPi + AMP + Palmitoyl-ACP in the cytosol. acyl-[acyl-carrier-protein] synthetase  (n-C16:0) (EC 6.2.1.20), no gene assigned.
- Palmitoyl-ACP + 1-hexadecanoyl-sn-glycerol 3-phosphate → ACP + 1,2-dihexadecanoyl-sn-glycerol 3-phosphate in the cytosol. 1-hexadecanoyl-sn-glycerol 3-phosphate O-acyltransferase (n-C16:0) (EC 2.3.1.51), no gene assigned.
- ATP + H+ + ACP + hexadecenoate ⇌ PPi + AMP + Hexadecenoyl-ACP in the cytosol. acyl-[acyl-carrier-protein] synthetase  (n-C16:1) (EC 6.2.1.20), no gene assigned.
- Hexadecenoyl-ACP + 1-hexadec-9-enoyl-sn-glycerol 3-phosphate → ACP + 1,2-dihexadec-9-enoyl-sn-glycerol 3-phosphate in the cytosol. 1-hexadec-7-enoyl-sn-glycerol 3-phosphate O-acyltransferase (n-C16:1) (EC 2.3.1.51), no gene assigned.
- ATP + H+ + ACP + octadecenoate → PPi + AMP + Octadecenoyl-ACP in the cytosol. acyl-[acyl-carrier-protein] synthetase  (n-C18:1) (EC 6.2.1.20), no gene assigned.
- Octadecenoyl-ACP + 1-octadec-11-enoyl-sn-glycerol 3-phosphate ⇌ ACP + 1,2-dioctadec-11-enoyl-sn-glycerol 3-phosphate in the cytosol. 1-octadec-7-enoyl-sn-glycerol 3-phosphate O-acyltransferase (n-C18:1) (EC 2.3.1.51), no gene assigned.
- ATP + H+ + ddca + ACP ⇌ PPi + AMP + Dodecanoyl-ACP in the cytosol. acyl-[acyl-carrier-protein] synthetase  (n-C12:0) (EC 6.2.1.20), no gene assigned.
- Dodecanoyl-ACP + 1-dodecanoyl-sn-glycerol 3-phosphate → ACP + 1,2-didodecanoyl-sn-glycerol 3-phosphate in the cytosol. 1-tetradecanoyl-sn-glycerol 3-phosphate O-acyltransferase (n-C12:0) (EC 2.3.1.51), no gene assigned.
- ATP + H+ + octanoate + ACP ⇌ PPi + AMP + Octanoyl-ACP in the cytosol. acyl-[acyl-carrier-protein] synthetase  (n-C8:0) (EC 6.2.1.20), no gene assigned.
- Glycerol-3-phosphate + Tetradecenoyl-ACP ⇌ ACP + 1-tetradec-7-enoyl-sn-glycerol 3-phosphate in the cytosol. glycerol-3-phosphate acyltransferase (C14:1) (EC 2.3.1.15), no gene assigned.
- Glycerol-3-phosphate + Octadecenoyl-ACP ⇌ ACP + 1-octadec-11-enoyl-sn-glycerol 3-phosphate in the cytosol. glycerol-3-phosphate acyltransferase (C18:1) (EC 2.3.1.15), no gene assigned.
- H2O + 1-octadec-11-enoyl-sn-glycerol 3-phosphate → H+ + Glycerol-3-phosphate + octadecenoate in the cytosol. Lysophospholipase L1 (2-acylglycerophosphotidate, n-C18:1) (periplasm) (EC 3.1.1.5), no gene assigned.
- Glycerol-3-phosphate + Myristoyl-ACP → ACP + 1-tetradecanoyl-sn-glycerol 3-phosphate in the cytosol. glycerol-3-phosphate acyltransferase (C14:0) (EC 2.3.1.15), no gene assigned.
- H2O + 1-tetradecanoyl-sn-glycerol 3-phosphate → H+ + Glycerol-3-phosphate + Myristic acid in the cytosol. Lysophospholipase L1 (2-acylglycerophosphotidate, n-C14:0) (periplasm) (EC 3.1.1.5), no gene assigned.
- Glycerol-3-phosphate + Palmitoyl-ACP → ACP + 1-hexadecanoyl-sn-glycerol 3-phosphate in the cytosol. glycerol-3-phosphate acyltransferase (C16:0) (EC 2.3.1.15), no gene assigned.
- H2O + 1-hexadecanoyl-sn-glycerol 3-phosphate → H+ + Glycerol-3-phosphate + Palmitate in the cytosol. Lysophospholipase L1 (2-acylglycerophosphotidate, n-C16:0) (periplasm) (EC 3.1.1.5), no gene assigned.
- Glycerol-3-phosphate + Hexadecenoyl-ACP → ACP + 1-hexadec-9-enoyl-sn-glycerol 3-phosphate in the cytosol. glycerol-3-phosphate acyltransferase (C16:1) (EC 2.3.1.15), no gene assigned.
- H2O + 1-hexadec-9-enoyl-sn-glycerol 3-phosphate → H+ + Glycerol-3-phosphate + hexadecenoate in the cytosol. Lysophospholipase L1 (2-acylglycerophosphotidate, n-C16:1) (periplasm) (EC 3.1.1.5), no gene assigned.
- Glycerol-3-phosphate + Octadecanoyl-ACP → ACP + 1-octadecanoyl-sn-glycerol 3-phosphate in the cytosol. glycerol-3-phosphate acyltransferase (C18:0) (EC 2.3.1.15), no gene assigned.
- Octadecanoyl-ACP + 1-octadecanoyl-sn-glycerol 3-phosphate → ACP + 1,2-dioctadecanoyl-sn-glycerol 3-phosphate in the cytosol. 1-octadecanoyl-sn-glycerol 3-phosphate O-acyltransferase (n-C18:0) (EC 2.3.1.51), no gene assigned.
- CTP + 1,2-dioctadecanoyl-sn-glycerol 3-phosphate ⇌ PPi + CDP-1,2-dioctadecanoylglycerol in the cytosol. CDP-diacylglycerol synthetase (n-C18:0) (EC 2.7.7.41), no gene assigned.
- Glycerol-3-phosphate + CDP-1,2-dioctadecanoylglycerol ⇌ CMP + Phosphatidylglycerophosphate dioctadecanoyl in the cytosol. Phosphatidylglycerol synthase (n-C18:0) (EC 2.7.8.5), no gene assigned.
- H2O + Phosphatidylglycerophosphate dioctadecanoyl → Phosphate + H+ + Phosphatidylglycerol dioctadecanoyl in the cytosol. phosphatidylglycerol phosphate phosphatase (n-C18:0) (EC 3.1.3.27), no gene assigned.
- L-Serine + CDP-1,2-dioctadecanoylglycerol → CMP + H+ + phosphatidylserine dioctadecanoyl in the cytosol. Phosphatidylserine syntase (n-C18:0) (EC 2.7.8.8), no gene assigned.
- 2 H+ + phosphatidylserine dioctadecanoyl ⇌ CO2 + phosphatidylethanolamine dioctadecanoyl in the cytosol. Phosphatidylserine decarboxylase (n-C18:0) (EC 4.1.1.65), no gene assigned.
- H2O + 1-octadecanoyl-sn-glycerol 3-phosphate → H+ + Glycerol-3-phosphate + ocdca in the cytosol. Lysophospholipase L1 (2-acylglycerophosphotidate, n-C18:0) (periplasm) (EC 3.1.1.5), no gene assigned.
- Glycerol-3-phosphate + CDP-1,2-didodecanoylglycerol ⇌ CMP + Phosphatidylglycerophosphate didodecanoyl in the cytosol. Phosphatidylglycerol synthase (n-C12:0) (EC 2.7.8.5), no gene assigned.
- H2O + Phosphatidylglycerophosphate didodecanoyl → Phosphate + H+ + Phosphatidylglycerol didodecanoyl in the cytosol. phosphatidylglycerol phosphate phosphatase (n-C14:0) (EC 3.1.3.27), no gene assigned.
- Glycerol-3-phosphate + CDP-1,2-ditetradecanoylglycerol ⇌ CMP + Phosphatidylglycerophosphate ditetradecanoyl in the cytosol. Phosphatidylglycerol synthase (n-C14:0) (EC 2.7.8.5), no gene assigned.
- H2O + Phosphatidylglycerophosphate ditetradecanoyl → Phosphate + H+ + Phosphatidylglycerol ditetradecanoyl in the cytosol. phosphatidylglycerol phosphate phosphatase (n-C14:0) (EC 3.1.3.27), no gene assigned.
- Glycerol-3-phosphate + CDP-1,2-ditetradec-7-enoylglycerol ⇌ CMP + Phosphatidylglycerophosphate ditetradec-7-enoyl in the cytosol. Phosphatidylglycerol synthase (n-C14:1) (EC 2.7.8.5), no gene assigned.
- H2O + Phosphatidylglycerophosphate ditetradec-7-enoyl → Phosphate + H+ + Phosphatidylglycerol ditetradec-7-enoyl in the cytosol. phosphatidylglycerol phosphate phosphatase (n-C14:1) (EC 3.1.3.27), no gene assigned.
- Glycerol-3-phosphate + CDP-1,2-dihexadecanoylglycerol → CMP + Phosphatidylglycerophosphate dihexadecanoyl in the cytosol. Phosphatidylglycerol synthase (n-C16:0) (EC 2.7.8.5), no gene assigned.
- H2O + Phosphatidylglycerophosphate dihexadecanoyl → Phosphate + H+ + Phosphatidylglycerol dihexadecanoyl in the cytosol. phosphatidylglycerol phosphate phosphatase (n-C16:0) (EC 3.1.3.27), no gene assigned.
- Glycerol-3-phosphate + CDP-1,2-dihexadec-9-enoylglycerol ⇌ CMP + Phosphatidylglycerophosphate dihexadec-9-enoyl in the cytosol. Phosphatidylglycerol synthase (n-C16:1) (EC 2.7.8.5), no gene assigned.
- H2O + Phosphatidylglycerophosphate dihexadec-9-enoyl → Phosphate + H+ + Phosphatidylglycerol dihexadec-9-enoyl in the cytosol. phosphatidylglycerol phosphate phosphatase (n-C16:1) (EC 3.1.3.27), no gene assigned.
- 2 S-Adenosyl-L-methionine + Phosphatidylglycerol dihexadec-9-enoyl → 2 S-Adenosyl-homocysteine + 2 H+ + cyclopropane phosphatidylglycerol dihexadec-9,10-cyclo-anoyl in the cytosol. cyclopropane fatty acid synthase (Phosphatidylglycerol, n-C16:0) (EC 2.1.1.79), no gene assigned.
- S-Adenosyl-L-methionine + Cobalt-precorrin 2 ⇌ S-Adenosyl-homocysteine + H+ + Cobalt-precorrin 3 in the cytosol. S-adenosyl-L-methionine:cobalt-factor-II C20-methyltransferase (EC 2.1.1.151), no gene assigned.
- 2 S-Adenosyl-L-methionine + UroporphyrinogenIII ⇌ 2 S-Adenosyl-homocysteine + 4 H+ + Sirohydrochlorin in the cytosol. uroporphyrinogen methyltransferase (EC 2.1.1.107), no gene assigned.
- Fe2+ + Sirohydrochlorin ⇌ 2 H+ + Siroheme in the cytosol. sirohydrochlorin ferrochelatase, no gene assigned.
- Glycerol-3-phosphate + CDP-1,2-dioctadec-11-enoylglycerol ⇌ CMP + Phosphatidylglycerophosphate dioctadec-11-enoyl in the cytosol. Phosphatidylglycerol synthase (n-C18:1) (EC 2.7.8.5), no gene assigned.
- H2O + Phosphatidylglycerophosphate dioctadec-11-enoyl → Phosphate + H+ + Phosphatidylglycerol dioctadec-11-enoyl in the cytosol. phosphatidylglycerol phosphate phosphatase (n-C18:1) (EC 3.1.3.27), no gene assigned.
- 2 S-Adenosyl-L-methionine + Phosphatidylglycerol dioctadec-11-enoyl → 2 S-Adenosyl-homocysteine + 2 H+ + cyclopropane phosphatidylglycerol dioctadec-11,12-cyclo-anoyl in the cytosol. cyclopropane fatty acid synthase (Phosphatidylglycerol, n-C18:0) (EC 2.1.1.79), no gene assigned.
- Glycerol-3-phosphate + Palmitoyl-CoA → CoA + 1-hexadecanoyl-sn-glycerol 3-phosphate in the cytosol. palmitoyl-glycerol-3-phosphate O-acyltransferase (EC 2.3.1.15), no gene assigned.
- Palmitoyl-CoA + 1-hexadecanoyl-sn-glycerol 3-phosphate → CoA + 1,2-dihexadecanoyl-sn-glycerol 3-phosphate in the cytosol. palmitoyl-1-acylglycerol-3-phosphate O-acyltransferase (EC 2.3.1.51), no gene assigned.
- CTP + 1,2-dihexadecanoyl-sn-glycerol 3-phosphate ⇌ PPi + CDP-1,2-dihexadecanoylglycerol in the cytosol. CDP-diacylglycerol synthetase (n-C16:0) (EC 2.7.7.41), no gene assigned.
- L-Serine + CDP-1,2-dihexadecanoylglycerol → CMP + H+ + phosphatidylserine dihexadecanoyl in the cytosol. Phosphatidylserine syntase (n-C16:0) (EC 2.7.8.8), no gene assigned.
- 2 H+ + phosphatidylserine dihexadecanoyl ⇌ CO2 + phosphatidylethanolamine dihexadecanoyl in the cytosol. Phosphatidylserine decarboxylase (n-C16:0) (EC 4.1.1.65), no gene assigned.
- Glycerol-3-phosphate + Myristoyl-CoA → CoA + 1-tetradecanoyl-sn-glycerol 3-phosphate in the cytosol. myristoyl-glycerol-3-phosphate O-acyltransferase (EC 2.3.1.15), no gene assigned.
- Myristoyl-CoA + 1-tetradecanoyl-sn-glycerol 3-phosphate → CoA + 1,2-ditetradecanoyl-sn-glycerol 3-phosphate in the cytosol. myristoyl-1-acylglycerol-3-phosphate O-acyltransferase (EC 2.3.1.51), no gene assigned.
- CTP + 1,2-ditetradecanoyl-sn-glycerol 3-phosphate ⇌ PPi + CDP-1,2-ditetradecanoylglycerol in the cytosol. CDP-diacylglycerol synthetase (n-C14:0) (EC 2.7.7.41), no gene assigned.
- L-Serine + CDP-1,2-ditetradecanoylglycerol → CMP + H+ + phosphatidylserine ditetradecanoyl in the cytosol. Phosphatidylserine syntase (n-C14:0) (EC 2.7.8.8), no gene assigned.
- 2 H+ + phosphatidylserine ditetradecanoyl ⇌ CO2 + phosphatidylethanolamine ditetradecanoyl in the cytosol. Phosphatidylserine decarboxylase (n-C14:0) (EC 4.1.1.65), no gene assigned.
- Glycerol-3-phosphate + fa11coa → CoA + 1-isoheptadecanoyl-sn-glycerol 3-phosphate in the cytosol. isoheptadecanoyl-glycerol-3-phosphate O-acyltransferase (EC 2.3.1.15), no gene assigned.
- fa11coa + 1-isoheptadecanoyl-sn-glycerol 3-phosphate → CoA + 1,2-diisoheptadecanoyl-sn-glycerol 3-phosphate in the cytosol. isoheptadecanoyl-1-acylglycerol-3-phosphate O-acyltransferase (EC 2.3.1.51), no gene assigned.
- CTP + 1,2-diisoheptadecanoyl-sn-glycerol 3-phosphate ⇌ PPi + CDP-1,2-diisoheptadecanoylglycerol in the cytosol. isoheptadecanoyl-phosphatidate cytidylyltransferase (EC 2.7.7.41), no gene assigned.
- L-Serine + CDP-1,2-diisoheptadecanoylglycerol → CMP + H+ + Diisoheptadecanoylphosphatidylserine in the cytosol. isoheptadecanoyl-CDPdiacylglycerol-serine O-phosphatidyltransferase (EC 2.7.8.8), no gene assigned.
- Glycerol-3-phosphate + CDP-1,2-diisoheptadecanoylglycerol → CMP + Diisoheptadecanoylphosphatidylglycerophosphate in the cytosol. isoheptadecanoyl-CDPdiacylglycerol:sn-glycerol-3-phosphate 3-phosphatidyltransferase (EC 2.7.8.5), no gene assigned.
- H2O + Diisoheptadecanoylphosphatidylglycerophosphate → Phosphate + H+ + Diisoheptadecanoylphosphatidylglycerol in the cytosol. isoheptadecanoyl-Phosphatidylglycerophosphate phosphohydrolase (EC 3.1.3.27), no gene assigned.
- Glycerol-3-phosphate + fa12coa → CoA + 1-anteisoheptadecanoyl-sn-glycerol 3-phosphate in the cytosol. anteisoheptadecanoyl-glycerol-3-phosphate O-acyltransferase (EC 2.3.1.15), no gene assigned.
- fa12coa + 1-anteisoheptadecanoyl-sn-glycerol 3-phosphate → CoA + 1,2-dianteisoheptadecanoyl-sn-glycerol 3-phosphate in the cytosol. anteisoheptadecanoyl-1-acylglycerol-3-phosphate O-acyltransferase (EC 2.3.1.51), no gene assigned.
- CTP + 1,2-dianteisoheptadecanoyl-sn-glycerol 3-phosphate ⇌ PPi + CDP-1,2-dianteisoheptadecanoylglycerol in the cytosol. anteisoheptadecanoyl-phosphatidate cytidylyltransferase (EC 2.7.7.41), no gene assigned.
- L-Serine + CDP-1,2-dianteisoheptadecanoylglycerol → CMP + H+ + Dianteisoheptadecanoylphosphatidylserine in the cytosol. anteisoheptadecanoyl-CDPdiacylglycerol-serine O-phosphatidyltransferase (EC 2.7.8.8), no gene assigned.
- Glycerol-3-phosphate + CDP-1,2-dianteisoheptadecanoylglycerol → CMP + Dianteisoheptadecanoylphosphatidylglycerophosphate in the cytosol. anteisoheptadecanoyl-CDPdiacylglycerol:sn-glycerol-3-phosphate 3-phosphatidyltransferase (EC 2.7.8.5), no gene assigned.
- H2O + Dianteisoheptadecanoylphosphatidylglycerophosphate → Phosphate + H+ + Dianteisoheptadecanoylphosphatidylglycerol in the cytosol. anteisoheptadecanoyl-Phosphatidylglycerophosphate phosphohydrolase (EC 3.1.3.27), no gene assigned.
- Glycerol-3-phosphate + fa1coa → CoA + 1-isotetradecanoyl-sn-glycerol 3-phosphate in the cytosol. isotetradecanoyl-glycerol-3-phosphate O-acyltransferase (EC 2.3.1.15), no gene assigned.
- fa1coa + 1-isotetradecanoyl-sn-glycerol 3-phosphate → CoA + 1,2-diisotetradecanoyl-sn-glycerol 3-phosphate in the cytosol. isotetradecanoyl-1-acylglycerol-3-phosphate O-acyltransferase (EC 2.3.1.51), no gene assigned.
- CTP + 1,2-diisotetradecanoyl-sn-glycerol 3-phosphate ⇌ PPi + CDP-1,2-diisotetradecanoylglycerol in the cytosol. isotetradecanoyl-phosphatidate cytidylyltransferase (EC 2.7.7.41), no gene assigned.
- L-Serine + CDP-1,2-diisotetradecanoylglycerol → CMP + H+ + Diisotetradecanoylphosphatidylserine in the cytosol. isotetradecanoyl-CDPdiacylglycerol-serine O-phosphatidyltransferase (EC 2.7.8.8), no gene assigned.
- Glycerol-3-phosphate + CDP-1,2-diisotetradecanoylglycerol → CMP + Diisotetradecanoylphosphatidylglycerophosphate in the cytosol. isotetradecanoyl-CDPdiacylglycerol:sn-glycerol-3-phosphate 3-phosphatidyltransferase (EC 2.7.8.5), no gene assigned.
- H2O + Diisotetradecanoylphosphatidylglycerophosphate → Phosphate + H+ + Diisotetradecanoylphosphatidylglycerol in the cytosol. isotetradecanoyl-Phosphatidylglycerophosphate phosphohydrolase (EC 3.1.3.27), no gene assigned.
- Glycerol-3-phosphate + fa3coa → CoA + 1-isopentadecanoyl-sn-glycerol 3-phosphate in the cytosol. isopentadecanoyl-glycerol-3-phosphate O-acyltransferase (EC 2.3.1.15), no gene assigned.
- fa3coa + 1-isopentadecanoyl-sn-glycerol 3-phosphate → CoA + 1,2-diisopentadecanoyl-sn-glycerol 3-phosphate in the cytosol. isopentadecanoyl-1-acylglycerol-3-phosphate O-acyltransferase (EC 2.3.1.51), no gene assigned.
- CTP + 1,2-diisopentadecanoyl-sn-glycerol 3-phosphate ⇌ PPi + CDP-1,2-diisopentadecanoylglycerol in the cytosol. isopentadecanoyl-phosphatidate cytidylyltransferase (EC 2.7.7.41), no gene assigned.
- L-Serine + CDP-1,2-diisopentadecanoylglycerol → CMP + H+ + Diisopentadecanoylphosphatidylserine in the cytosol. isopentadecanoyl-CDPdiacylglycerol-serine O-phosphatidyltransferase (EC 2.7.8.8), no gene assigned.
- Glycerol-3-phosphate + CDP-1,2-diisopentadecanoylglycerol → CMP + Diisopentadecanoylphosphatidylglycerophosphate in the cytosol. isopentadecanoyl-CDPdiacylglycerol:sn-glycerol-3-phosphate 3-phosphatidyltransferase (EC 2.7.8.5), no gene assigned.
- H2O + Diisopentadecanoylphosphatidylglycerophosphate → Phosphate + H+ + Diisopentadecanoylphosphatidylglycerol in the cytosol. isopentadecanoyl-Phosphatidylglycerophosphate phosphohydrolase (EC 3.1.3.27), no gene assigned.
- Glycerol-3-phosphate + fa4coa → CoA + 1-anteisopentadecanoyl-sn-glycerol 3-phosphate in the cytosol. anteisopentadecanoyl-glycerol-3-phosphate O-acyltransferase (EC 2.3.1.15), no gene assigned.
- fa4coa + 1-anteisopentadecanoyl-sn-glycerol 3-phosphate → CoA + 1,2-dianteisopentadecanoyl-sn-glycerol 3-phosphate in the cytosol. anteisopentadecanoyl-1-acylglycerol-3-phosphate O-acyltransferase (EC 2.3.1.51), no gene assigned.
- CTP + 1,2-dianteisopentadecanoyl-sn-glycerol 3-phosphate ⇌ PPi + CDP-1,2-dianteisopentadecanoylglycerol in the cytosol. anteisopentadecanoyl-phosphatidate cytidylyltransferase (EC 2.7.7.41), no gene assigned.
- L-Serine + CDP-1,2-dianteisopentadecanoylglycerol → CMP + H+ + Dianteisopentadecanoylphosphatidylserine in the cytosol. anteisopentadecanoyl-CDPdiacylglycerol-serine O-phosphatidyltransferase (EC 2.7.8.8), no gene assigned.
- Glycerol-3-phosphate + CDP-1,2-dianteisopentadecanoylglycerol → CMP + Dianteisopentadecanoylphosphatidylglycerophosphate in the cytosol. anteisopentadecanoyl-CDPdiacylglycerol:sn-glycerol-3-phosphate 3-phosphatidyltransferase (EC 2.7.8.5), no gene assigned.
- H2O + Dianteisopentadecanoylphosphatidylglycerophosphate → Phosphate + H+ + Dianteisopentadecanoylphosphatidylglycerol in the cytosol. anteisopentadecanoyl-Phosphatidylglycerophosphate phosphohydrolase (EC 3.1.3.27), no gene assigned.
- Glycerol-3-phosphate + fa6coa → CoA + 1-isohexadecanoyl-sn-glycerol 3-phosphate in the cytosol. isohexadecanoyl-glycerol-3-phosphate O-acyltransferase (EC 2.3.1.15), no gene assigned.
- fa6coa + 1-isohexadecanoyl-sn-glycerol 3-phosphate → CoA + 1,2-diisohexadecanoyl-sn-glycerol 3-phosphate in the cytosol. isohexadecanoyl-1-acylglycerol-3-phosphate O-acyltransferase (EC 2.3.1.51), no gene assigned.
- CTP + 1,2-diisohexadecanoyl-sn-glycerol 3-phosphate ⇌ PPi + CDP-1,2-diisohexadecanoylglycerol in the cytosol. isohexadecanoyl-phosphatidate cytidylyltransferase (EC 2.7.7.41), no gene assigned.
- L-Serine + CDP-1,2-diisohexadecanoylglycerol → CMP + H+ + Diisohexadecanoylphosphatidylserine in the cytosol. isohexadecanoyl-CDPdiacylglycerol-serine O-phosphatidyltransferase (EC 2.7.8.8), no gene assigned.
- Glycerol-3-phosphate + CDP-1,2-diisohexadecanoylglycerol → CMP + Diisohexadecanoylphosphatidylglycerophosphate in the cytosol. isohexadecanoyl-CDPdiacylglycerol:sn-glycerol-3-phosphate 3-phosphatidyltransferase (EC 2.7.8.5), no gene assigned.
- H2O + Diisohexadecanoylphosphatidylglycerophosphate → Phosphate + H+ + Diisohexadecanoylphosphatidylglycerol in the cytosol. isohexadecanoyl-Phosphatidylglycerophosphate phosphohydrolase (EC 3.1.3.27), no gene assigned.
- ATP + H+ + ocdca + 2-Acyl-sn-glycero-3-phosphoethanolamine (n-C18:0) → PPi + AMP + phosphatidylethanolamine dioctadecanoyl in the cytosol. 2-acyl-glycerophospho-ethanolamine acyltransferase (n-C18:0) (EC 2.3.1.40), no gene assigned.
- ATP + H+ + ocdca + 2-Acyl-sn-glycero-3-phosphoglycerol octadecanoyl → PPi + AMP + Phosphatidylglycerol dioctadecanoyl in the cytosol. 2-acyl-glycerophospho-glycerol acyltransferase (n-C18:0) (EC 2.3.1.40), no gene assigned.
- ATP + CoA + H+ + ocdca → PPi + AMP + strcoa in the cytosol. fatty-acid-CoA ligase (octadecanoate transport via vectoral Co-A coupling) (EC 6.2.1.3), no gene assigned.
- strcoa + 1-octadecanoyl-sn-glycerol 3-phosphate → CoA + 1,2-dioctadecanoyl-sn-glycerol 3-phosphate in the cytosol. stearoyl-1-acylglycerol-3-phosphate O-acyltransferase (EC 2.3.1.51), no gene assigned.
- ATP + H+ + hexadecenoate + 2-Acyl-sn-glycero-3-phosphoethanolamine hexadec-9-enoyl → PPi + AMP + phosphatidylethanolamine dihexadec-9enoyl in the cytosol. 2-acyl-glycerophospho-ethanolamine acyltransferase (n-C16:1) (EC 2.3.1.40), no gene assigned.
- 2 S-Adenosyl-L-methionine + phosphatidylethanolamine dihexadec-9enoyl → 2 S-Adenosyl-homocysteine + 3 H+ + cyclopropane phosphatidylethanolamine dihexadec-9,10-cyclo-anoyl in the cytosol. cyclopropane fatty acid synthase (Phosphatidylethanolamine, n-C16:0) (EC 2.1.1.79), no gene assigned.
- 2 H+ + phosphatidylserine dihexadec-9-enoyl ⇌ CO2 + phosphatidylethanolamine dihexadec-9enoyl in the cytosol. Phosphatidylserine decarboxylase (n-C16:1) (EC 4.1.1.65), no gene assigned.
- ATP + H+ + hexadecenoate + 2-Acyl-sn-glycero-3-phosphoglycerol hexadec-9-enoyl → PPi + AMP + Phosphatidylglycerol dihexadec-9-enoyl in the cytosol. 2-acyl-glycerophospho-glycerol acyltransferase (n-C16:1) (EC 2.3.1.40), no gene assigned.
- ATP + CoA + H+ + hexadecenoate → PPi + AMP + Hexadecenoyl-CoA in the cytosol. fatty-acid-CoA ligase (hexadecenoate transport via vectoral Co-A coupling) (EC 6.2.1.3), no gene assigned.
- ATP + H+ + Palmitate + 2-Acyl-sn-glycero-3-phosphoethanolamine (n-C16:0) → PPi + AMP + phosphatidylethanolamine dihexadecanoyl in the cytosol. 2-acyl-glycerophospho-ethanolamine acyltransferase (n-C16:0) (EC 2.3.1.40), no gene assigned.
- ATP + H+ + Palmitate + 2-Acyl-sn-glycero-3-phosphoglycerol hexadecanoyl → PPi + AMP + Phosphatidylglycerol dihexadecanoyl in the cytosol. 2-acyl-glycerophospho-glycerol acyltransferase (n-C16:0) (EC 2.3.1.40), no gene assigned.
- ATP + H+ + Myristic acid + 2-Acyl-sn-glycero-3-phosphoethanolamine tetradecanoyl → PPi + AMP + phosphatidylethanolamine ditetradecanoyl in the cytosol. 2-acyl-glycerophospho-ethanolamine acyltransferase (n-C14:0) (EC 2.3.1.40), no gene assigned.
- ATP + H+ + Myristic acid + 2-Acyl-sn-glycero-3-phosphoglycerol tetradecanoyl → PPi + AMP + Phosphatidylglycerol ditetradecanoyl in the cytosol. 2-acyl-glycerophospho-glycerol acyltransferase (n-C14:0) (EC 2.3.1.40), no gene assigned.
- ATP + H+ + octadecenoate + 2-Acyl-sn-glycero-3-phosphoethanolamine octadec-11-enoyl → PPi + AMP + phosphatidylethanolamine dioctadec-11-enoyl in the cytosol. 2-acyl-glycerophospho-ethanolamine acyltransferase (n-C18:1) (EC 2.3.1.40), no gene assigned.
- 2 S-Adenosyl-L-methionine + phosphatidylethanolamine dioctadec-11-enoyl → 2 S-Adenosyl-homocysteine + 3 H+ + cyclopropane phosphatidylethanolamine dioctadec-11,12-cyclo-anoyl in the cytosol. cyclopropane fatty acid synthase (Phosphatidylethanolamine, n-C18:0) (EC 2.1.1.79), no gene assigned.
- 2 H+ + phosphatidylserine dioctadec-11-enoyl ⇌ CO2 + phosphatidylethanolamine dioctadec-11-enoyl in the cytosol. Phosphatidylserine decarboxylase (n-C18:1) (EC 4.1.1.65), no gene assigned.
- ATP + H+ + octadecenoate + 2-Acyl-sn-glycero-3-phosphoglycerol octadec-11-enoyl → PPi + AMP + Phosphatidylglycerol dioctadec-11-enoyl in the cytosol. 2-acyl-glycerophospho-glycerol acyltransferase (n-C18:1) (EC 2.3.1.40), no gene assigned.
- ATP + CoA + H+ + octadecenoate → PPi + AMP + Octadecenoyl-CoA in the cytosol. fatty-acid-CoA ligase (octadecenoate transport via vectoral Co-A coupling) (EC 6.2.1.3), no gene assigned.